Pathway: Metabolic pathways - Acinetobacter sp. LF10 (part 3 of 3)
KEGG pathway aclf01100
Organism: Acinetobacter sp. LF10 (Prokaryotes > Bacteria > other Gammaproteobacteria > Acinetobacter)
Projected from a reference pathway through KEGG orthologs, so not all of it need apply to this organism.
Only part of this genome's gene assignments is listed here.

Further reactions
  3-Deoxy-D-manno-octulosonate <=> CMP-3-deoxy-D-manno-octulosonate. CTP + 3-Deoxy-D-manno-octulosonate <=> Diphosphate + CMP-3-deoxy-D-manno-octulosonate (R03351, EC 2.7.7.38). Catalysed by 3-deoxy-manno-octulosonate cytidylyltransferase (CMP-KDO synthetase): kdsB (ACN19N_07445).
  Sulfate <=> Adenylyl sulfate. ATP + Sulfate <=> Diphosphate + Adenylyl sulfate (R00529, EC 2.7.7.4). Catalysed by sulfate adenylyltransferase subunit 2: cysD (ACN19N_05190).
  (R)-2-Methylmalate <=> 2-Methylmaleate. (R)-2-Methylmalate <=> 2-Methylmaleate + H2O (R03896, EC 4.2.1.35). Catalysed by 3-isopropylmalate/(R)-2-methylmalate dehydratase small subunit: leuD.
  2-Methylmaleate <=> D-erythro-3-Methylmalate. 2-Methylmaleate + H2O <=> D-erythro-3-Methylmalate (R03898, EC 4.2.1.35). Catalysed by 3-isopropylmalate/(R)-2-methylmalate dehydratase small subunit: leuD.
  D-erythro-3-Methylmalate <=> 2-Oxobutanoate. 2-Oxobutanoate + CO2 + NADH + H+ <=> D-erythro-3-Methylmalate + NAD+ (R00994, EC 1.1.1.85). Catalysed by 3-isopropylmalate dehydrogenase: leuB.
  Dihydrolipoylprotein <=> Lipoylprotein. Dihydrolipoylprotein + NAD+ <=> Lipoylprotein + NADH + H+ (R03815, EC 1.8.1.4). Catalysed by dihydrolipoyl dehydrogenase: lpdA.
  UDP-alpha-D-galactose <=> UDP-glucose. UDP-glucose <=> UDP-alpha-D-galactose (R00291, EC 5.1.3.2). Catalysed by UDP-glucose 4-epimerase: galE (ACN19N_08550), galE (ACN19N_15200).
  sn-Glycerol 3-phosphate <=> 1-Acyl-sn-glycerol 3-phosphate. sn-Glycerol 3-phosphate + Acyl-CoA <=> 1-Acyl-sn-glycerol 3-phosphate + CoA (R00851, EC 2.3.1.15). Catalysed by glycerol-3-phosphate O-acyltransferase: plsB (ACN19N_01885).
  (S)-1-Pyrroline-5-carboxylate <=> L-Proline. L-Proline + NAD+ <=> (S)-1-Pyrroline-5-carboxylate + NADH + H+ (R01248, EC 1.5.1.2). Catalysed by pyrroline-5-carboxylate reductase: proC.
  3-(Methylthio)propanoyl-CoA <=> 3-(Methylthio)acryloyl-CoA. 3-(Methylthio)propanoyl-CoA + Acceptor <=> 3-(Methylthio)acryloyl-CoA + Reduced acceptor (R11130, EC 1.3.99.41). Catalysed by 3-(methylsulfanyl)propanoyl-CoA dehydrogenase: ACN19N_12480.
  Chorismate <=> Prephenate (R01715, EC 5.4.99.5). Catalysed by chorismate mutase / prephenate dehydratase: pheA (ACN19N_08995).
  Prephenate <=> Phenylpyruvate. Prephenate <=> Phenylpyruvate + H2O + CO2 (R01373, EC 4.2.1.51). Catalysed by chorismate mutase / prephenate dehydratase: pheA.
  Phenylpyruvate <=> L-Phenylalanine. L-Phenylalanine + 2-Oxoglutarate <=> Phenylpyruvate + L-Glutamate (R00694, EC 2.6.1.9). Catalysed by histidinol-phosphate aminotransferase: hisC.
  4-Aminobutanoate <=> Succinate semialdehyde. 4-Aminobutanoate + 2-Oxoglutarate <=> Succinate semialdehyde + L-Glutamate (R01648, EC 2.6.1.19). Catalysed by 4-aminobutyrate aminotransferase: gabT (ACN19N_00890).
  Phosphatidylserine <=> Phosphatidylethanolamine. Phosphatidylserine <=> Phosphatidylethanolamine + CO2 (R02055, EC 4.1.1.65). Catalysed by phosphatidylserine decarboxylase: asd (ACN19N_00385).
  L-Arogenate <=> L-Phenylalanine. L-Arogenate <=> L-Phenylalanine + H2O + CO2 (R00691, EC 4.2.1.51). Catalysed by chorismate mutase / prephenate dehydratase: pheA.
  Nitrite <=> Ammonia. Ammonia + 3 NAD+ + 2 H2O <=> Nitrite + 3 NADH + 3 H+ (R00787, EC 1.7.1.4). Catalysed by nitrite reductase [NAD(P)H] large subunit: nirD (ACN19N_08635).
  Nitrite <=> Ammonia. Ammonia + 3 NADP+ + 2 H2O <=> Nitrite + 3 NADPH + 3 H+ (R00789, EC 1.7.1.4). Catalysed by nitrite reductase [NAD(P)H] large subunit: nirD.
  Ubiquinone + NADH + H+ => Ubiquinol + NAD+. Ubiquinone + NADH + H+ + 4 H+ <=> Ubiquinol + NAD+ + 4 H+ (R11945, EC 7.1.1.2). Catalysed by NADH-quinone oxidoreductase subunit A: ndhC (ACN19N_03180); NADH-quinone oxidoreductase subunit E: nuoE (ACN19N_03195); NADH-quinone oxidoreductase subunit F: nuoF (ACN19N_03200); NADH-quinone oxidoreductase subunit H: nuoH (ACN19N_03210); NADH-quinone oxidoreductase subunit I: nuoI (ACN19N_03215); NADH-quinone oxidoreductase subunit J: nuoJ (ACN19N_03220); NADH-quinone oxidoreductase subunit K: nuoK (ACN19N_03225); NADH-quinone oxidoreductase subunit L: nuoL (ACN19N_03230); NADH-quinone oxidoreductase subunit M: nuoM (ACN19N_03235); NADH-quinone oxidoreductase subunit N: nuoN (ACN19N_03240).
  D-Ribose 5-phosphate <=> 5-Phospho-alpha-D-ribose 1-diphosphate. ATP + D-Ribose 5-phosphate <=> AMP + 5-Phospho-alpha-D-ribose 1-diphosphate (R01049, EC 2.7.6.1). Catalysed by ribose-phosphate pyrophosphokinase: ACN19N_03685.
  2-Oxoadipate <=> Glutaryl-CoA. 2-Oxoadipate + CoA + NAD+ <=> Glutaryl-CoA + CO2 + NADH + H+ (R01933, EC 1.2.1.-). Catalysed by dihydrolipoyl dehydrogenase: lpdA; 2-oxoglutarate dehydrogenase E2 component (dihydrolipoamide succinyltransferase): odhB.
  Malonyl-[acyl-carrier protein] + Hexadecanoyl-[acp] <=> 3-Oxostearoyl-[acp]. Hexadecanoyl-[acp] + Malonyl-[acyl-carrier protein] <=> 3-Oxostearoyl-[acp] + Acyl-carrier protein + CO2 (R07762, EC 2.3.1.41). Catalysed by 3-oxoacyl-[acyl-carrier-protein] synthase I: ACN19N_03810.
  Retinol <=> Retinal. Retinol + NAD+ <=> Retinal + NADH + H+ (R02124, EC 1.1.1.1). Catalysed by S-(hydroxymethyl)glutathione dehydrogenase / alcohol dehydrogenase: ACN19N_15905.
  (S)-3-Hydroxybutanoyl-CoA <=> (R)-3-Hydroxybutanoyl-CoA (R03276, EC 5.1.2.3). Catalysed by 3-hydroxyacyl-CoA dehydrogenase / enoyl-CoA hydratase / 3-hydroxybutyryl-CoA epimerase / enoyl-CoA isomerase: fadB.
  3-Oxopropanoate <=> beta-Alanine. beta-Alanine + 2-Oxoglutarate <=> 3-Oxopropanoate + L-Glutamate (R00908, EC 2.6.1.19). Catalysed by 4-aminobutyrate aminotransferase: gabT.
  Propanoyl-CoA <=> Propanoyl phosphate. Propanoyl-CoA + Orthophosphate <=> Propanoyl phosphate + CoA (R00921, EC 2.3.1.8). Catalysed by phosphate acetyltransferase: pta.
  Propanoyl-CoA <=> 2-Methylacetoacetyl-CoA. Propanoyl-CoA + Acetyl-CoA <=> CoA + 2-Methylacetoacetyl-CoA (R00927, EC 2.3.1.16). Catalysed by acetyl-CoA acyltransferase: fadA.
  L-Glutamate <=> L-Glutamine. L-Glutamine + H2O <=> L-Glutamate + Ammonia (R00256, EC 6.3.5.5). Catalysed by carbamoyl-phosphate synthase large subunit: carB; carbamoyl-phosphate synthase small subunit: carA.
  2-Oxoglutarate <=> L-Glutamate. 2 L-Glutamate + NADP+ <=> L-Glutamine + 2-Oxoglutarate + NADPH + H+ (R00114, EC 1.4.1.13). Catalysed by glutamate synthase (NADPH) large chain: gltB; glutamate synthase (NADPH) small chain: ACN19N_01395.
  L-Glutamate <=> (S)-1-Pyrroline-5-carboxylate. (S)-1-Pyrroline-5-carboxylate + NAD+ + 2 H2O <=> L-Glutamate + NADH + H+ (R00707, EC 1.2.1.88). Catalysed by RHH-type transcriptional regulator, proline utilization regulon repressor / proline dehydrogenase / delta 1-pyrroline-5-carboxylate dehydrogenase: putA.
  L-erythro-4-Hydroxyglutamate <=> L-1-Pyrroline-3-hydroxy-5-carboxylate. L-1-Pyrroline-3-hydroxy-5-carboxylate + NAD+ + 2 H2O <=> L-erythro-4-Hydroxyglutamate + NADH + H+ (R04444, EC 1.2.1.88). Catalysed by RHH-type transcriptional regulator, proline utilization regulon repressor / proline dehydrogenase / delta 1-pyrroline-5-carboxylate dehydrogenase: putA.
  L-erythro-4-Hydroxyglutamate <=> L-1-Pyrroline-3-hydroxy-5-carboxylate. L-1-Pyrroline-3-hydroxy-5-carboxylate + NADP+ + 2 H2O <=> L-erythro-4-Hydroxyglutamate + NADPH + H+ (R04445, EC 1.2.1.88). Catalysed by RHH-type transcriptional regulator, proline utilization regulon repressor / proline dehydrogenase / delta 1-pyrroline-5-carboxylate dehydrogenase: putA.
  L-erythro-4-Hydroxyglutamate <=> L-4-Hydroxyglutamate semialdehyde. L-erythro-4-Hydroxyglutamate + NADH + H+ <=> L-4-Hydroxyglutamate semialdehyde + NAD+ + H2O (R05051, EC 1.2.1.88). Catalysed by RHH-type transcriptional regulator, proline utilization regulon repressor / proline dehydrogenase / delta 1-pyrroline-5-carboxylate dehydrogenase: putA.
  Acetate <=> Acetyl adenylate. ATP + Acetate <=> Diphosphate + Acetyl adenylate (R00316, EC 6.2.1.1). Catalysed by acetyl-CoA synthetase: acs.
  Acetyl adenylate <=> Acetyl-CoA. Acetyl adenylate + CoA <=> AMP + Acetyl-CoA (R00236, EC 6.2.1.1). Catalysed by acetyl-CoA synthetase: acs.
  Pyruvate <=> Acetyl-CoA. Pyruvate + CoA + NAD+ <=> Acetyl-CoA + CO2 + NADH + H+ (R00209, EC 1.2.1.104). Catalysed by pyruvate dehydrogenase E1 component: aceE (ACN19N_00705); dihydrolipoyl dehydrogenase: lpdA.
  2-Oxoglutarate <=> Succinyl-CoA. 2-Oxoglutarate + CoA + NAD+ <=> Succinyl-CoA + CO2 + NADH + H+ (R08549, EC 1.2.1.105). Catalysed by dihydrolipoyl dehydrogenase: lpdA; 2-oxoglutarate dehydrogenase E2 component (dihydrolipoamide succinyltransferase): odhB.
  2-Methylprop-2-enoyl-CoA <=> (S)-3-Hydroxyisobutyryl-CoA. 2-Methylprop-2-enoyl-CoA + H2O <=> (S)-3-Hydroxyisobutyryl-CoA (R04224, EC 4.2.1.17). Catalysed by 3-hydroxyacyl-CoA dehydrogenase / enoyl-CoA hydratase / 3-hydroxybutyryl-CoA epimerase / enoyl-CoA isomerase: fadB.
  Itaconate <=> Itaconyl-CoA. ATP + Itaconate + CoA <=> ADP + Orthophosphate + Itaconyl-CoA (R02404, EC 6.2.1.5). Catalysed by succinyl-CoA synthetase alpha subunit: sucD; succinyl-CoA synthetase beta subunit: sucC.
  Guanine <=> GMP. GMP + Diphosphate <=> Guanine + 5-Phospho-alpha-D-ribose 1-diphosphate (R01229, EC 2.4.2.8). Catalysed by hypoxanthine phosphoribosyltransferase: hpt (ACN19N_15635).
  Xanthine <=> Xanthosine 5'-phosphate. Xanthosine 5'-phosphate + Diphosphate <=> Xanthine + 5-Phospho-alpha-D-ribose 1-diphosphate (R02142, EC 2.4.2.8). Catalysed by hypoxanthine phosphoribosyltransferase: hpt.
  Xanthosine 5'-phosphate <=> Xanthosine. Xanthosine 5'-phosphate + H2O <=> Xanthosine + Orthophosphate (R02719, EC 3.1.3.5). Catalysed by 5'/3'-nucleotidase: surE.
  dGTP <=> dGMP. dGTP + H2O <=> dGMP + Diphosphate (R01855, EC 3.6.1.-). Catalysed by XTP/dITP diphosphohydrolase: rdgB (ACN19N_02225).
  Deoxyguanosine <=> dGMP. dGMP + H2O <=> Deoxyguanosine + Orthophosphate (R01968, EC 3.1.3.5). Catalysed by 5'/3'-nucleotidase: surE.
  Tetrahydrofolate <=> 10-Formyltetrahydrofolate. 10-Formyltetrahydrofolate + H2O <=> Formate + Tetrahydrofolate (R00944, EC 3.5.1.10). Catalysed by formyltetrahydrofolate deformylase: purU (ACN19N_13060).
  Tetrahydrofolate <=> 10-Formyltetrahydrofolate. L-Methionyl-tRNA + 10-Formyltetrahydrofolate <=> Tetrahydrofolate + N-Formylmethionyl-tRNA (R03940, EC 2.1.2.9). Catalysed by methionyl-tRNA formyltransferase: fmt (ACN19N_00140).
  dAMP <=> Deoxyadenosine. dAMP + H2O <=> Deoxyadenosine + Orthophosphate (R02088, EC 3.1.3.5). Catalysed by 5'/3'-nucleotidase: surE.
  Dimethyl sulfone <=> Methanesulfonic acid. Dimethyl sulfone + 2 Reduced FMN + 2 Oxygen <=> Methanesulfonic acid + Formaldehyde + 2 FMN + 2 H2O (R10203, EC 1.14.14.35). Catalysed by dimethylsulfone monooxygenase: sfnG (ACN19N_00810).
  Methanesulfonic acid <=> Sulfite. Methanesulfonic acid + Reduced FMN + Oxygen <=> FMN + Sulfite + H2O + Formaldehyde (R10206, EC 1.14.14.34, 1.14.14.5). Catalysed by alkanesulfonate monooxygenase: ssuD (ACN19N_15400).
  IMP <=> Hypoxanthine. IMP + Diphosphate <=> Hypoxanthine + 5-Phospho-alpha-D-ribose 1-diphosphate (R01132, EC 2.4.2.8). Catalysed by hypoxanthine phosphoribosyltransferase: hpt.
  3-Methyl-2-oxobutanoic acid <=> L-Valine. L-Valine + Pyruvate <=> 3-Methyl-2-oxobutanoic acid + L-Alanine (R01215, EC 2.6.1.66). Catalysed by alanine-synthesizing transaminase: ACN19N_09220.
  CMP <=> Cytidine. CMP + H2O <=> Cytidine + Orthophosphate (R00511, EC 3.1.3.5). Catalysed by 5'/3'-nucleotidase: surE.
  dCTP <=> dUTP. dCTP + H2O <=> dUTP + Ammonia (R02325, EC 3.5.4.13). Catalysed by dCTP deaminase: dcd (ACN19N_03375).
  dUDP <=> dUMP. ATP + dUMP <=> ADP + dUDP (R02098, EC 2.7.4.9). Catalysed by dTMP kinase: tmk.
  L-Serine <=> 5,10-Methylenetetrahydromethanopterin. L-Serine + 5,6,7,8-Tetrahydromethanopterin <=> 5,10-Methylenetetrahydromethanopterin + Glycine + H2O (R09099, EC 2.1.2.1). Catalysed by glycine hydroxymethyltransferase: glyA.
  Chitobiose <=> N-Acetyl-D-glucosamine. Chitobiose + H2O <=> 2 N-Acetyl-D-glucosamine (R00022, EC 3.2.1.52). Catalysed by beta-N-acetylhexosaminidase: nagZ (ACN19N_02335).
  Uroporphyrinogen I <=> Coproporphyrinogen I. Uroporphyrinogen I <=> Coproporphyrinogen I + 4 CO2 (R04972, EC 4.1.1.37). Catalysed by uroporphyrinogen decarboxylase: hemE.
  Heme <=> Heme O. Heme + H2O + trans,trans-Farnesyl diphosphate <=> Heme O + Diphosphate (R07411, EC 2.5.1.141). Catalysed by heme o synthase: cyoE (ACN19N_09885).
  Hydroxyproline <=> L-1-Pyrroline-3-hydroxy-5-carboxylate. Hydroxyproline + NAD+ <=> L-1-Pyrroline-3-hydroxy-5-carboxylate + NADH + H+ (R03291, EC 1.5.1.2). Catalysed by pyrroline-5-carboxylate reductase: proC.
  Hydroxyproline <=> L-1-Pyrroline-3-hydroxy-5-carboxylate. Hydroxyproline + NADP+ <=> L-1-Pyrroline-3-hydroxy-5-carboxylate + NADPH + H+ (R03293, EC 1.5.1.2). Catalysed by pyrroline-5-carboxylate reductase: proC.
  UMP <=> Uridine. UMP + H2O <=> Uridine + Orthophosphate (R00963, EC 3.1.3.5). Catalysed by 5'/3'-nucleotidase: surE.
  UMP <=> Uracil. UMP + Diphosphate <=> Uracil + 5-Phospho-alpha-D-ribose 1-diphosphate (R00966, EC 2.4.2.9). Catalysed by uracil phosphoribosyltransferase: upp (ACN19N_03245).
  2-Polyprenyl-6-methoxyphenol <=> 2-Polyprenyl-6-methoxy-1,4-benzoquinone. 2-Polyprenyl-6-methoxyphenol + Oxygen <=> 2-Polyprenyl-6-methoxy-1,4-benzoquinone + H2O (R08773, EC 1.14.13.-). Catalysed by 2-octaprenyl-6-methoxyphenol hydroxylase: ubiH.
  Links Ubiquinol and Ubiquinone. 2 Ubiquinol + Oxygen + 8 H+ <=> 2 Ubiquinone + 2 H2O + 8 H+ (R11335, EC 7.1.1.3). Catalysed by cytochrome o ubiquinol oxidase subunit I: cyoB (ACN19N_09870).
  UDP-N-acetylmuramoyl-L-alanyl-D-glutamyl-6-carboxy-L-lysyl-D-alanyl-D-alanine <=> Undecaprenyl-diphospho-N-acetylmuramoyl-L-alanyl-D-glutamyl-meso-2,6-diaminopimeloyl-D-alanyl-D-alanine. UDP-N-acetylmuramoyl-L-alanyl-D-glutamyl-6-carboxy-L-lysyl-D-alanyl-D-alanine + di-trans,poly-cis-Undecaprenyl phosphate <=> UMP + Undecaprenyl-diphospho-N-acetylmuramoyl-L-alanyl-D-glutamyl-meso-2,6-diaminopimeloyl-D-alanyl-D-alanine (R05630, EC 2.7.8.13). Catalysed by phospho-N-acetylmuramoyl-pentapeptide-transferase: mraY (ACN19N_01335).
  Undecaprenyl-diphospho-N-acetylmuramoyl-L-alanyl-D-glutamyl-meso-2,6-diaminopimeloyl-D-alanyl-D-alanine <=> Undecaprenyl-diphospho-N-acetylmuramoyl-(N-acetylglucosamine)-L-alanyl-D-glutamyl-meso-2,6-diaminopimeloyl-D-alanyl-D-alanine. Undecaprenyl-diphospho-N-acetylmuramoyl-L-alanyl-D-glutamyl-meso-2,6-diaminopimeloyl-D-alanyl-D-alanine + UDP-N-acetyl-alpha-D-glucosamine <=> Undecaprenyl-diphospho-N-acetylmuramoyl-(N-acetylglucosamine)-L-alanyl-D-glutamyl-meso-2,6-diaminopimeloyl-D-alanyl-D-alanine + UDP (R05032, EC 2.4.1.227). Catalysed by UDP-N-acetylglucosamine--N-acetylmuramyl-(pentapeptide) pyrophosphoryl-undecaprenol N-acetylglucosamine transferase: murG (ACN19N_00660).
  Nicotinate D-ribonucleotide <=> Nicotinate. Nicotinate D-ribonucleotide + Diphosphate + ADP + Orthophosphate <=> Nicotinate + 5-Phospho-alpha-D-ribose 1-diphosphate + ATP + H2O + H+ (R01724, EC 6.3.4.21). Catalysed by nicotinate phosphoribosyltransferase: pncB (ACN19N_00375).
  Nicotinate D-ribonucleotide <=> Deamino-NAD+. Deamino-NAD+ + H2O <=> AMP + Nicotinate D-ribonucleotide (R03004, EC 3.6.1.22). Catalysed by NAD+ diphosphatase: nudC (ACN19N_04880).
  Nicotinate D-ribonucleotide <=> Nicotinate D-ribonucleoside. Nicotinate D-ribonucleotide + H2O <=> Nicotinate D-ribonucleoside + Orthophosphate (R03346, EC 3.1.3.5). Catalysed by 5'/3'-nucleotidase: surE.
  Indole <=> L-Tryptophan. L-Serine + Indole <=> L-Tryptophan + H2O (R00674, EC 4.2.1.20). Catalysed by tryptophan synthase alpha chain: trpA.
  Pyridoxal phosphate <=> Pyridoxamine phosphate. Pyridoxamine phosphate + H2O + Oxygen <=> Pyridoxal phosphate + Ammonia + Hydrogen peroxide (R00277, EC 1.4.3.5). Catalysed by pyridoxamine 5'-phosphate oxidase: pdxH.
  O-Phospho-L-serine <=> L-Cysteine. O-Phospho-L-serine + Hydrogen sulfide <=> L-Cysteine + Orthophosphate (R07274, EC 2.5.1.47). Catalysed by cysteine synthase: cysK.
  Thymidine <=> dTMP. dTMP + H2O <=> Thymidine + Orthophosphate (R01569, EC 3.1.3.5). Catalysed by 5'/3'-nucleotidase: surE.
  7,8-Diaminononanoate <=> 8-Amino-7-(carboxyamino)nonanoate. 7,8-Diaminononanoate + CO2 <=> 8-Amino-7-(carboxyamino)nonanoate (R12933, EC 6.3.3.3). Catalysed by dethiobiotin synthetase: bioD.
  3-Hydroxypimeloyl-CoA <=> 3-Oxopimeloyl-CoA. 3-Hydroxypimeloyl-CoA + NAD+ <=> 3-Oxopimeloyl-CoA + NADH + H+ (R05305, EC 1.1.1.35). Catalysed by 3-hydroxyacyl-CoA dehydrogenase / enoyl-CoA hydratase / 3-hydroxybutyryl-CoA epimerase / enoyl-CoA isomerase: fadB.
  3-Oxopimeloyl-CoA <=> Glutaryl-CoA. 3-Oxopimeloyl-CoA + CoA <=> Glutaryl-CoA + Acetyl-CoA (R05586, EC 2.3.1.16). Catalysed by acetyl-CoA acyltransferase: fadA.
  O-Acetyl-L-serine <=> S-Sulfo-L-cysteine. O-Acetyl-L-serine + Thiosulfate <=> S-Sulfo-L-cysteine + Acetate (R03132, EC 2.5.1.144). Catalysed by S-sulfo-L-cysteine synthase (O-acetyl-L-serine-dependent): cysM (ACN19N_02630).
  S-(Hydroxymethyl)glutathione <=> S-Formylglutathione. S-(Hydroxymethyl)glutathione + NAD+ <=> S-Formylglutathione + NADH + H+ (R06983, EC 1.1.1.284). Catalysed by S-(hydroxymethyl)glutathione dehydrogenase / alcohol dehydrogenase: ACN19N_15905.
  S-Formylglutathione <=> Formate. S-Formylglutathione + H2O <=> Formate + Glutathione (R00527, EC 3.1.2.12). Catalysed by S-formylglutathione hydrolase: fghA (ACN19N_03005).
  Propanoate <=> Propanoyl-CoA. ATP + Propanoate + CoA <=> AMP + Diphosphate + Propanoyl-CoA (R00925, EC 6.2.1.1). Catalysed by acetyl-CoA synthetase: acs.
  3,4-Dihydroxymandelaldehyde <=> 3,4-Dihydroxyphenylethyleneglycol. 3,4-Dihydroxyphenylethyleneglycol + NAD+ <=> 3,4-Dihydroxymandelaldehyde + NADH + H+ (R04880, EC 1.1.1.1). Catalysed by S-(hydroxymethyl)glutathione dehydrogenase / alcohol dehydrogenase: ACN19N_15905.
  L-Glutamate 5-semialdehyde <=> L-Glutamate. L-Glutamate 5-semialdehyde + NAD+ + H2O <=> L-Glutamate + NADH + H+ (R00245, EC 1.2.1.88). Catalysed by RHH-type transcriptional regulator, proline utilization regulon repressor / proline dehydrogenase / delta 1-pyrroline-5-carboxylate dehydrogenase: putA.
  sn-Glycerol 3-phosphate <=> Glycerol. ATP + Glycerol <=> ADP + sn-Glycerol 3-phosphate (R00847, EC 2.7.1.30). Catalysed by glycerol kinase: glpK (ACN19N_04155).
  CDP-diacylglycerol <=> Phosphatidylglycerophosphate. CDP-diacylglycerol + sn-Glycerol 3-phosphate <=> CMP + Phosphatidylglycerophosphate (R01801, EC 2.7.8.5). Catalysed by CDP-diacylglycerol---glycerol-3-phosphate 3-phosphatidyltransferase: pgsA (ACN19N_14105).
  Cys-Gly <=> Glycine + L-Cysteine. Cys-Gly + H2O <=> L-Cysteine + Glycine (R00899, EC 3.4.11.2). Catalysed by aminopeptidase N: pepN (ACN19N_09695).
  R-S-Cysteinylglycine <=> S-Substituted L-cysteine. R-S-Cysteinylglycine + H2O <=> S-Substituted L-cysteine + Glycine (R04951, EC 3.4.11.2). Catalysed by aminopeptidase N: pepN.
  Glutathione disulfide <=> Glutathione. Hydrogen peroxide + 2 Glutathione <=> Glutathione disulfide + 2 H2O (R00274, EC 1.11.1.9). Catalysed by glutathione peroxidase: ACN19N_14850.
  ITP <=> IMP. ITP + H2O <=> IMP + Diphosphate (R00720, EC 3.6.1.66). Catalysed by XTP/dITP diphosphohydrolase: rdgB.
  ITP <=> IDP. ATP + IDP <=> ADP + ITP (R00722, EC 2.7.4.6). Catalysed by nucleoside-diphosphate kinase: ndk.
  Ethanol <=> Acetaldehyde. Ethanol + NADP+ <=> Acetaldehyde + NADPH + H+ (R00746, EC 1.1.1.2). Catalysed by alcohol/geraniol dehydrogenase (NADP+): ahr (ACN19N_00220).
  Ethanol <=> Acetaldehyde. Ethanol + NAD+ <=> Acetaldehyde + NADH + H+ (R00754, EC 1.1.1.1). Catalysed by S-(hydroxymethyl)glutathione dehydrogenase / alcohol dehydrogenase: ACN19N_15905.
  Deoxycytidine <=> dCMP. dCMP + H2O <=> Deoxycytidine + Orthophosphate (R01664, EC 3.1.3.5). Catalysed by 5'/3'-nucleotidase: surE.
  Pyridoxal <=> Pyridoxamine. Pyridoxamine + H2O + Oxygen <=> Pyridoxal + Ammonia + Hydrogen peroxide (R01710, EC 1.4.3.5). Catalysed by pyridoxamine 5'-phosphate oxidase: pdxH.
  Pyridoxal <=> Pyridoxine. Pyridoxine + Oxygen <=> Pyridoxal + Hydrogen peroxide (R01711, EC 1.4.3.5). Catalysed by pyridoxamine 5'-phosphate oxidase: pdxH.
  O-Acetyl-L-homoserine <=> L-Homoserine. Acetyl-CoA + L-Homoserine <=> CoA + O-Acetyl-L-homoserine (R01776, EC 2.3.1.31). Catalysed by homoserine O-acetyltransferase/O-succinyltransferase: metX.
  Nicotinamide-beta-riboside <=> Nicotinamide D-ribonucleotide. Nicotinamide D-ribonucleotide + H2O <=> Nicotinamide-beta-riboside + Orthophosphate (R02323, EC 3.1.3.5). Catalysed by 5'/3'-nucleotidase: surE.
  Nicotinamide D-ribonucleotide <=> NAD+. NAD+ + H2O <=> AMP + Nicotinamide D-ribonucleotide (R00103, EC 3.6.1.22). Catalysed by NAD+ diphosphatase: nudC.
  Deoxyuridine <=> dUMP. dUMP + H2O <=> Deoxyuridine + Orthophosphate (R02102, EC 3.1.3.5). Catalysed by 5'/3'-nucleotidase: surE.
  (R)-S-Lactoylglutathione <=> Methylglyoxal. (R)-S-Lactoylglutathione <=> Glutathione + Methylglyoxal (R02530, EC 4.4.1.5). Catalysed by lactoylglutathione lyase: gloA (ACN19N_05850).
  UDP-N-acetylmuramoyl-L-alanine <=> UDP-N-acetylmuramoyl-L-alanyl-D-glutamate. ATP + UDP-N-acetylmuramoyl-L-alanine + D-Glutamate <=> ADP + Orthophosphate + UDP-N-acetylmuramoyl-L-alanyl-D-glutamate (R02783, EC 6.3.2.9). Catalysed by UDP-N-acetylmuramoylalanine--D-glutamate ligase: murD (ACN19N_14415).
  UDPMurNAc(oyl-L-Ala-D-gamma-Glu-L-Lys-D-Ala-D-Ala) <=> MurAc(oyl-L-Ala-D-gamma-Glu-L-Lys-D-Ala-D-Ala)-diphospho-undecaprenol. UDPMurNAc(oyl-L-Ala-D-gamma-Glu-L-Lys-D-Ala-D-Ala) + di-trans,poly-cis-Undecaprenyl phosphate <=> UMP + MurAc(oyl-L-Ala-D-gamma-Glu-L-Lys-D-Ala-D-Ala)-diphospho-undecaprenol (R05629, EC 2.7.8.13). Catalysed by phospho-N-acetylmuramoyl-pentapeptide-transferase: mraY.
  MurAc(oyl-L-Ala-D-gamma-Glu-L-Lys-D-Ala-D-Ala)-diphospho-undecaprenol <=> Undecaprenyl-diphospho-N-acetylmuramoyl-(N-acetylglucosamine)-L-alanyl-gamma-D-glutamyl-L-lysyl-D-alanyl-D-alanine. MurAc(oyl-L-Ala-D-gamma-Glu-L-Lys-D-Ala-D-Ala)-diphospho-undecaprenol + UDP-N-acetyl-alpha-D-glucosamine <=> Undecaprenyl-diphospho-N-acetylmuramoyl-(N-acetylglucosamine)-L-alanyl-gamma-D-glutamyl-L-lysyl-D-alanyl-D-alanine + UDP (R05662, EC 2.4.1.227). Catalysed by UDP-N-acetylglucosamine--N-acetylmuramyl-(pentapeptide) pyrophosphoryl-undecaprenol N-acetylglucosamine transferase: murG.
  XTP <=> Xanthosine 5'-phosphate. XTP + H2O <=> Xanthosine 5'-phosphate + Diphosphate (R02720, EC 3.6.1.66). Catalysed by XTP/dITP diphosphohydrolase: rdgB.
  3'-AMP <=> Adenosine. 3'-AMP + H2O <=> Adenosine + Orthophosphate (R01562, EC 3.1.3.6). Catalysed by 5'/3'-nucleotidase: surE.
  3'-UMP <=> Uridine. 3'-UMP + H2O <=> Uridine + Orthophosphate (R01877, EC 3.1.3.6). Catalysed by 5'/3'-nucleotidase: surE.
  Carbamate <=> Carbamoyl phosphate. ATP + Carbamate <=> ADP + Carbamoyl phosphate (R01395, EC 6.3.5.5). Catalysed by carbamoyl-phosphate synthase large subunit: carB; carbamoyl-phosphate synthase small subunit: carA.
  Glutaminyl-tRNA <=> L-Glutamyl-tRNA(Gln). Glutaminyl-tRNA + L-Glutamate + Orthophosphate + ADP <=> L-Glutamyl-tRNA(Gln) + L-Glutamine + ATP + H2O (R03905, EC 6.3.5.7). Catalysed by aspartyl-tRNA(Asn)/glutamyl-tRNA(Gln) amidotransferase subunit B: gatB (ACN19N_11910); aspartyl-tRNA(Asn)/glutamyl-tRNA(Gln) amidotransferase subunit C: gatC (ACN19N_11900).
  3'-CMP <=> Cytidine. 3'-CMP + H2O <=> Cytidine + Orthophosphate (R02370, EC 3.1.3.6). Catalysed by 5'/3'-nucleotidase: surE.
  3-Hydroxyisovaleryl-CoA <=> 3-Methylcrotonyl-CoA. 3-Hydroxyisovaleryl-CoA <=> 3-Methylcrotonyl-CoA + H2O (R04137, EC 4.2.1.17). Catalysed by 3-hydroxyacyl-CoA dehydrogenase / enoyl-CoA hydratase / 3-hydroxybutyryl-CoA epimerase / enoyl-CoA isomerase: fadB.
  (2S,3S)-3-Hydroxy-2-methylbutanoyl-CoA <=> 2-Methylacetoacetyl-CoA. (2S,3S)-3-Hydroxy-2-methylbutanoyl-CoA + NAD+ <=> 2-Methylacetoacetyl-CoA + NADH + H+ (R04203, EC 1.1.1.35). Catalysed by 3-hydroxyacyl-CoA dehydrogenase / enoyl-CoA hydratase / 3-hydroxybutyryl-CoA epimerase / enoyl-CoA isomerase: fadB.
  (2S,3S)-3-Hydroxy-2-methylbutanoyl-CoA <=> 2-Methylbut-2-enoyl-CoA. (2S,3S)-3-Hydroxy-2-methylbutanoyl-CoA <=> 2-Methylbut-2-enoyl-CoA + H2O (R04204, EC 4.2.1.17). Catalysed by 3-hydroxyacyl-CoA dehydrogenase / enoyl-CoA hydratase / 3-hydroxybutyryl-CoA epimerase / enoyl-CoA isomerase: fadB.
  Guanosine 3'-phosphate <=> Guanosine. Guanosine 3'-phosphate + H2O <=> Guanosine + Orthophosphate (R02148, EC 3.1.3.6). Catalysed by 5'/3'-nucleotidase: surE.
  trans-3-Chloroallyl aldehyde <=> trans-3-Chloro-2-propene-1-ol. trans-3-Chloro-2-propene-1-ol + NAD+ <=> trans-3-Chloroallyl aldehyde + NADH + H+ (R05233, EC 1.1.1.1). Catalysed by S-(hydroxymethyl)glutathione dehydrogenase / alcohol dehydrogenase: ACN19N_15905.
  cis-3-Chloroallyl aldehyde <=> cis-3-Chloro-2-propene-1-ol. cis-3-Chloro-2-propene-1-ol + NAD+ <=> cis-3-Chloroallyl aldehyde + NADH + H+ (R05234, EC 1.1.1.1). Catalysed by S-(hydroxymethyl)glutathione dehydrogenase / alcohol dehydrogenase: ACN19N_15905.
  (S)-2-Aminobutanoate <=> gamma-L-Glutamyl-L-2-aminobutyrate. ATP + L-Glutamate + (S)-2-Aminobutanoate <=> ADP + Orthophosphate + gamma-L-Glutamyl-L-2-aminobutyrate (R10993, EC 6.3.2.2). Catalysed by glutamate---cysteine ligase: gshA.
  gamma-L-Glutamyl-L-2-aminobutyrate <=> Ophthalmate. ATP + gamma-L-Glutamyl-L-2-aminobutyrate + Glycine <=> ADP + Orthophosphate + Ophthalmate (R10994, EC 6.3.2.3). Catalysed by glutathione synthase: gshB.
  Acyl-[acyl-carrier protein] + Malonyl-[acyl-carrier protein] <=> 3-Oxoacyl-[acyl-carrier protein] + CO2 + Acyl-carrier protein (R02768, EC 2.3.1.41). Catalysed by 3-oxoacyl-[acyl-carrier-protein] synthase I: ACN19N_03810.

Other genes on the map
  atpE (ACN19N_14895): F-type H+-transporting ATPase subunit c [K02110]
  atpA (ACN19N_14880): F-type H+/Na+-transporting ATPase subunit alpha [K02111; EC 7.1.2.2, 7.2.2.1]
  atpD (ACN19N_14870): F-type H+/Na+-transporting ATPase subunit beta [K02112; EC 7.1.2.2, 7.2.2.1]
  atpG (ACN19N_14875): F-type H+-transporting ATPase subunit gamma [K02115]
  mrcB (ACN19N_06990): penicillin-binding protein 1B [K05365; EC 2.4.99.28, 3.4.16.4]
  mrdA (ACN19N_04685): penicillin-binding protein 2 [K05515; EC 3.4.16.4]
  dacC (ACN19N_05595): serine-type D-Ala-D-Ala carboxypeptidase (penicillin-binding protein 5/6) [K07258; EC 3.4.16.4]

Modules complete in this genome
  Cysteine biosynthesis, serine => cysteine (M00021)
  Tryptophan biosynthesis, chorismate => tryptophan (M00023)
  De novo purine biosynthesis, PRPP + glutamine => IMP (M00048)
  Adenine ribonucleotide biosynthesis, IMP => ADP,ATP (M00049)
  Pyrimidine ribonucleotide biosynthesis, UMP => UDP/UTP,CDP/CTP (M00052)
  CMP-KDO biosynthesis, ribulose-5P => CMP-KDO (M00063)
  NADH:quinone oxidoreductase, prokaryotes (M00144)
  Succinate dehydrogenase, prokaryotes (M00149)
  Citrate cycle, first carbon oxidation, oxaloacetate => 2-oxoglutarate (M00010)
  Citrate cycle, second carbon oxidation, 2-oxoglutarate => oxaloacetate (M00011)
  Glyoxylate cycle (M00012)
  Gluconeogenesis, oxaloacetate => fructose-6P (M00003)
  PRPP biosynthesis, ribose-5P => PRPP (M00005)
  Glutathione biosynthesis, glutamate => glutathione (M00118)
  Pentose phosphate pathway, non-oxidative phase, fructose-6P => ribose-5P (M00007)
  Lysine biosynthesis, succinyl-DAP pathway, aspartate => lysine (M00016)
  Isoleucine biosynthesis, threonine => 2-oxobutanoate => isoleucine (M00570)
  F-type ATPase, prokaryotes and chloroplasts (M00157)
  Phosphate acetyltransferase-acetate kinase pathway, acetyl-CoA => acetate (M00579)
  beta-Oxidation (M00087)
  Phosphatidylethanolamine (PE) biosynthesis, PA => PS => PE (M00093)
  Arginine biosynthesis, ornithine => arginine (M00844)
  Pyrimidine deoxyribonucleotide biosynthesis, UDP => dTTP (M00938)
  Proline degradation, proline => glutamate (M00970)
  UDP-GlcNAc biosynthesis, prokaryotes, Fru-6P => UDP-GlcNAc (M00909)
  PreQ1 biosynthesis, GTP => 7-Aminomethyl-7-deazaguanine (M00988)
  Methylcitrate cycle (M00982)
